Model Exported from COBRA Toolbox (emilpaulitz/PCM): Lysine biosynthesis
Organism: Arabidopsis thaliana
7 reactions and 30 genes.

- Adenosine 5-triphosphate + Aspartate => Adenosine 5-diphosphate + Aspartyl-4-phosphate in the chloroplast. ATP:L-aspartate 4-phosphotransferase (EC 2.7.2.4), encoded by CFC21_043669 or CFC21_043671 or CFC21_054149 or CFC21_065542 or CFC21_075082 or CFC21_077259 or CFC21_080460 or CFC21_080954 or lcl_CM022220.1_prot_KAF7045001.1_4195 or lcl_CM022224.1_prot_KAF7069455.1_6788 or lcl_CM022225.1_prot_KAF7075703.1_6189 or lcl_CM022225.1_prot_KAF7075704.1_6188 or lcl_CM022225.1_prot_KAF7076279.1_6782 or lcl_CM022225.1_prot_KAF7076280.1_6783 or lcl_CM022225.1_prot_KAF7076281.1_6781.
- NADP+ + Orthophosphate + Aspartate 4-semialdehyde <=> NADPH + H+, proton + Aspartyl-4-phosphate in the chloroplast. L-Aspartate-4-semialdehyde:NADP+ oxidoreductase (phosphorylating) (EC 1.2.1.11), encoded by CFC21_067765 or CFC21_073636 or CFC21_079605.
- NAD+ + Homoserine <=> NADH + H+, proton + Aspartate 4-semialdehyde in the chloroplast. L-Homoserine:NAD+ oxidoreductase (EC 1.1.1.3), no gene assigned.
- H2O, water + NAD+ + 2,3,4,5-Tetrahydrodipicolinate <=> NADH + H+, proton + (2S,4S)-4-Hydroxy-2,3,4,5-tetrahydrodipicolinate in the chloroplast. 2,3,4,5-tetrahydrodipicolinate:NAD+ 4-oxidoreductase (EC 1.17.1.8), encoded by CFC21_001128 or CFC21_005785.
- H2O, water + NADP+ + 2,3,4,5-Tetrahydrodipicolinate <=> NADPH + H+, proton + (2S,4S)-4-Hydroxy-2,3,4,5-tetrahydrodipicolinate in the chloroplast. 2,3,4,5-tetrahydrodipicolinate:NADP+ 4-oxidoreductase (EC 1.17.1.8), encoded by CFC21_001128 or CFC21_005785.
- alpha-Ketoglutarate, 2-Oxoglutarate + Diaminopimelate <=> H2O, water + Glutamate + H+, proton + 2,3,4,5-Tetrahydrodipicolinate in the chloroplast. LL-2,6-diaminoheptanedioate:2-oxoglutarate aminotransferase (EC 2.6.1.83), encoded by CFC21_051957 or CFC21_057865 or CFC21_099774 or CFC21_104805 or CFC21_111009 or lcl_CM022220.1_prot_KAF7042316.1_1416 or lcl_CM022229.1_prot_KAF7098003.1_5738.
- Diaminopimelate <=> meso-Diaminopimelate in the chloroplast. LL-2,6-Diaminoheptanedioate 2-epimerase (EC 5.1.1.7), encoded by CFC21_064592 or CFC21_070373 or CFC21_076334.

Genes: CFC21_043669, CFC21_043671, CFC21_054149, CFC21_065542, CFC21_075082, CFC21_077259, CFC21_080460, CFC21_080954, lcl_CM022220.1_prot_KAF7045001.1_4195, lcl_CM022224.1_prot_KAF7069455.1_6788, lcl_CM022225.1_prot_KAF7075703.1_6189, lcl_CM022225.1_prot_KAF7075704.1_6188, lcl_CM022225.1_prot_KAF7076279.1_6782, lcl_CM022225.1_prot_KAF7076280.1_6783, lcl_CM022225.1_prot_KAF7076281.1_6781, CFC21_067765, CFC21_073636, CFC21_079605, CFC21_064592, CFC21_070373, CFC21_076334, CFC21_001128, CFC21_005785, CFC21_051957, CFC21_057865, CFC21_099774, CFC21_104805, CFC21_111009, lcl_CM022220.1_prot_KAF7042316.1_1416, lcl_CM022229.1_prot_KAF7098003.1_5738